Reactions with no subsystem in Saccharomyces cerevisiae S288C (part 52 of 132)
Subsystem of modelSCE_PH20 (edkerk/pcSecYeastSpecies), a genome-scale metabolic model of Saccharomyces cerevisiae S288C. It holds 21264 reactions and 874 genes.

reaction | equation | compartment | EC | gene rule | PMID
r_YKL192C_subunit_degradation | 162 H2O + 162 ATP + YKL192C_subunit -> 162 H+ + 162 phosphate + 7 L-glutamate + 4 L-methionine + 10 L-alanine + 5 L-glutamine + 162 ADP + 12 L-aspartate + 3 L-glycine + 8 L-arginine + 7 L-asparagine + 15 L-serine + L-cysteine + L-histidine + 11 L-isoleucine + 4 L-proline + 5 L-threonine + 3 L-tyrosine + 8 L-leucine + 6 L-lysine + 5 L-phenylalanine + 11 L-valine | cytoplasm | - | - | -
r_YKL194C_subunit_degradation | 600 H2O + 600 ATP + YKL194C_subunit -> 600 H+ + 600 phosphate + 31 L-glutamate + 15 L-methionine + 20 L-alanine + 19 L-glutamine + 600 ADP + 28 L-aspartate + 22 L-glycine + 23 L-arginine + 29 L-asparagine + 28 L-serine + 5 L-cysteine + 12 L-histidine + 29 L-isoleucine + 23 L-proline + 20 L-threonine + 10 L-tryptophan + 15 L-tyrosine + 42 L-leucine + 41 L-lysine + 31 L-phenylalanine + 20 L-valine | cytoplasm | - | - | -
r_YKL220C_SP_degradation | 29 H2O + 29 ATP + YKL220C_sp -> 29 H+ + 29 phosphate + L-methionine + 4 L-alanine + 29 ADP + L-glycine + L-arginine + 4 L-serine + L-cysteine + L-histidine + 2 L-isoleucine + L-proline + L-threonine + L-tryptophan + 4 L-leucine + L-phenylalanine | cytoplasm | - | - | -
r_YKR009C_subunit_degradation | 1170 H2O + 1170 ATP + YKR009C_subunit -> 1170 H+ + 1170 phosphate + 51 L-glutamate + 13 L-methionine + 79 L-alanine + 28 L-glutamine + 1170 ADP + 39 L-aspartate + 72 L-glycine + 28 L-arginine + 49 L-asparagine + 58 L-serine + 6 L-cysteine + 18 L-histidine + 56 L-isoleucine + 39 L-proline + 56 L-threonine + 10 L-tryptophan + 29 L-tyrosine + 77 L-leucine + 77 L-lysine + 45 L-phenylalanine + 71 L-valine | cytoplasm | - | - | -
r_YKR043C_subunit_degradation | 352 H2O + 352 ATP + YKR043C_subunit -> 352 H+ + 352 phosphate + 22 L-glutamate + 5 L-methionine + 13 L-alanine + 13 L-glutamine + 352 ADP + 18 L-aspartate + 21 L-glycine + 22 L-arginine + 10 L-asparagine + 15 L-serine + 4 L-cysteine + 9 L-histidine + 17 L-isoleucine + 14 L-proline + 14 L-threonine + 5 L-tryptophan + 10 L-tyrosine + 26 L-leucine + 10 L-lysine + 8 L-phenylalanine + 16 L-valine | cytoplasm | - | - | -
r_YKR052C_subunit_degradation | 395 H2O + 395 ATP + YKR052C_subunit -> 395 H+ + 395 phosphate + 14 L-glutamate + 14 L-methionine + 38 L-alanine + 12 L-glutamine + 395 ADP + 8 L-aspartate + 19 L-glycine + 9 L-arginine + 14 L-asparagine + 22 L-serine + 6 L-cysteine + 8 L-histidine + 23 L-isoleucine + 14 L-proline + 22 L-threonine + 5 L-tryptophan + 10 L-tyrosine + 25 L-leucine + 15 L-lysine + 15 L-phenylalanine + 12 L-valine | cytoplasm | - | - | -
r_YKR058W_SP_degradation | 27 H2O + 27 ATP + YKR058W_sp -> 27 H+ + 27 phosphate + L-methionine + 3 L-alanine + 27 ADP + L-aspartate + L-glycine + L-serine + L-isoleucine + L-proline + L-threonine + 3 L-tyrosine + 4 L-leucine + 2 L-lysine + L-phenylalanine + L-valine | cytoplasm | - | - | -
r_YKR061W_SP_degradation | 27 H2O + 27 ATP + YKR061W_sp -> 27 H+ + 27 phosphate + L-methionine + 2 L-glutamine + 27 ADP + L-serine + L-cysteine + L-isoleucine + L-threonine + 5 L-leucine + 3 L-lysine + 3 L-phenylalanine + 3 L-valine | cytoplasm | - | - | -
r_YKR066C_subunit_degradation | 469 H2O + 469 ATP + YKR066C_subunit -> 469 H+ + 469 phosphate + 20 L-glutamate + 7 L-methionine + 33 L-alanine + 11 L-glutamine + 469 ADP + 25 L-aspartate + 30 L-glycine + 14 L-arginine + 23 L-asparagine + 26 L-serine + L-cysteine + 8 L-histidine + 9 L-isoleucine + 18 L-proline + 20 L-threonine + 9 L-tryptophan + 16 L-tyrosine + 31 L-leucine + 26 L-lysine + 20 L-phenylalanine + 15 L-valine | cytoplasm | - | - | -
r_YKR072C_subunit_degradation | 730 H2O + 730 ATP + YKR072C_subunit -> 730 H+ + 730 phosphate + 39 L-glutamate + 17 L-methionine + 28 L-alanine + 28 L-glutamine + 730 ADP + 64 L-aspartate + 23 L-glycine + 18 L-arginine + 35 L-asparagine + 49 L-serine + 3 L-cysteine + 8 L-histidine + 37 L-isoleucine + 37 L-proline + 45 L-threonine + 7 L-tryptophan + 6 L-tyrosine + 35 L-leucine + 45 L-lysine + 8 L-phenylalanine + 31 L-valine | cytoplasm | - | - | -
r_YLL001W_subunit_degradation | 984 H2O + 984 ATP + YLL001W_subunit -> 984 H+ + 984 phosphate + 54 L-glutamate + 12 L-methionine + 32 L-alanine + 28 L-glutamine + 984 ADP + 57 L-aspartate + 41 L-glycine + 38 L-arginine + 44 L-asparagine + 59 L-serine + 10 L-cysteine + 9 L-histidine + 60 L-isoleucine + 34 L-proline + 43 L-threonine + L-tryptophan + 22 L-tyrosine + 91 L-leucine + 57 L-lysine + 22 L-phenylalanine + 44 L-valine | cytoplasm | - | - | -
r_YLL012W_subunit_degradation | 744 H2O + 744 ATP + YLL012W_subunit -> 744 H+ + 744 phosphate + 38 L-glutamate + 12 L-methionine + 27 L-alanine + 14 L-glutamine + 744 ADP + 34 L-aspartate + 23 L-glycine + 23 L-arginine + 37 L-asparagine + 41 L-serine + 7 L-cysteine + 21 L-histidine + 31 L-isoleucine + 23 L-proline + 30 L-threonine + 13 L-tryptophan + 21 L-tyrosine + 58 L-leucine + 40 L-lysine + 39 L-phenylalanine + 42 L-valine | cytoplasm | - | - | -
r_YLL041C_subunit_degradation | 345 H2O + 345 ATP + YLL041C_subunit -> 345 H+ + 345 phosphate + 9 L-glutamate + 10 L-methionine + 19 L-alanine + 14 L-glutamine + 345 ADP + 14 L-aspartate + 11 L-glycine + 15 L-arginine + 12 L-asparagine + 17 L-serine + 15 L-cysteine + 4 L-histidine + 14 L-isoleucine + 14 L-proline + 18 L-threonine + 4 L-tryptophan + 11 L-tyrosine + 29 L-leucine + 21 L-lysine + 7 L-phenylalanine + 9 L-valine | cytoplasm | - | - | -
r_YLL051C_SP_degradation | 22 H2O + 22 ATP + YLL051C_sp -> 22 H+ + 22 phosphate + L-methionine + L-alanine + 22 ADP + L-arginine + L-serine + L-histidine + L-isoleucine + 3 L-threonine + L-tryptophan + 5 L-leucine + L-lysine + L-phenylalanine | cytoplasm | - | - | -
r_YLL053C_SP_degradation | 27 H2O + 27 ATP + YLL053C_sp -> 27 H+ + 27 phosphate + 3 L-methionine + 6 L-alanine + L-glutamine + 27 ADP + 3 L-glycine + L-serine + 2 L-isoleucine + 2 L-proline + L-threonine + L-tryptophan + L-phenylalanine | cytoplasm | - | - | -
r_YLL060C_subunit_degradation | 302 H2O + 302 ATP + YLL060C_subunit -> 302 H+ + 302 phosphate + 18 L-glutamate + 10 L-methionine + 18 L-alanine + 7 L-glutamine + 302 ADP + 10 L-aspartate + 17 L-glycine + 13 L-arginine + 7 L-asparagine + 10 L-serine + 2 L-cysteine + 6 L-histidine + 14 L-isoleucine + 13 L-proline + 12 L-threonine + 3 L-tryptophan + 10 L-tyrosine + 24 L-leucine + 18 L-lysine + 7 L-phenylalanine + 15 L-valine | cytoplasm | - | - | -
r_YLR020C_SP_degradation | 27 H2O + 27 ATP + YLR020C_sp -> 27 H+ + 27 phosphate + L-glutamate + L-methionine + L-alanine + L-glutamine + 27 ADP + L-aspartate + L-arginine + L-asparagine + 2 L-serine + 2 L-isoleucine + L-threonine + 2 L-leucine + L-lysine + L-phenylalanine + 5 L-valine | cytoplasm | - | - | -
r_YLR057W_SP_degradation | 27 H2O + 27 ATP + YLR057W_sp -> 27 H+ + 27 phosphate + L-methionine + L-alanine + 27 ADP + 4 L-arginine + 3 L-serine + L-isoleucine + L-tyrosine + 5 L-leucine + 2 L-phenylalanine + 3 L-valine | cytoplasm | - | - | -
r_YLR089C_subunit_degradation | 769 H2O + 769 ATP + YLR089C_subunit -> 769 H+ + 769 phosphate + 48 L-glutamate + 11 L-methionine + 38 L-alanine + 32 L-glutamine + 769 ADP + 18 L-aspartate + 34 L-glycine + 26 L-arginine + 26 L-asparagine + 51 L-serine + 6 L-cysteine + 18 L-histidine + 35 L-isoleucine + 34 L-proline + 35 L-threonine + 4 L-tryptophan + 21 L-tyrosine + 60 L-leucine + 36 L-lysine + 25 L-phenylalanine + 35 L-valine | cytoplasm | - | - | -
r_YLR130C_SP_degradation | 27 H2O + 27 ATP + YLR130C_sp -> 27 H+ + 27 phosphate + L-methionine + 2 L-alanine + L-glutamine + 27 ADP + 4 L-aspartate + L-glycine + L-arginine + 2 L-asparagine + 2 L-serine + L-cysteine + L-isoleucine + L-threonine + L-tyrosine + L-leucine + 2 L-valine | cytoplasm | - | - | -
r_YLR142W_subunit_degradation | 618 H2O + 618 ATP + YLR142W_subunit -> 618 H+ + 618 phosphate + 24 L-glutamate + 9 L-methionine + 24 L-alanine + 20 L-glutamine + 618 ADP + 19 L-aspartate + 27 L-glycine + 15 L-arginine + 37 L-asparagine + 40 L-serine + 5 L-cysteine + 9 L-histidine + 43 L-isoleucine + 25 L-proline + 24 L-threonine + 3 L-tryptophan + 19 L-tyrosine + 54 L-leucine + 37 L-lysine + 17 L-phenylalanine + 26 L-valine | cytoplasm | - | - | -
r_YLR151C_subunit_degradation | 442 H2O + 442 ATP + YLR151C_subunit -> 442 H+ + 442 phosphate + 28 L-glutamate + 14 L-methionine + 8 L-alanine + 7 L-glutamine + 442 ADP + 22 L-aspartate + 23 L-glycine + 19 L-arginine + 14 L-asparagine + 24 L-serine + 5 L-cysteine + 11 L-histidine + 20 L-isoleucine + 14 L-proline + 9 L-threonine + 7 L-tryptophan + 14 L-tyrosine + 41 L-leucine + 26 L-lysine + 18 L-phenylalanine + 17 L-valine | cytoplasm | - | - | -
r_YLR155C_SP_degradation | 32 H2O + 32 ATP + YLR155C_sp -> 32 H+ + 32 phosphate + 2 L-methionine + 2 L-alanine + 32 ADP + L-glycine + 2 L-arginine + L-asparagine + 4 L-serine + L-isoleucine + L-proline + L-threonine + 7 L-leucine + L-lysine + L-phenylalanine + L-valine | cytoplasm | - | - | -
r_YLR157C_SP_degradation | 32 H2O + 32 ATP + YLR157C_sp -> 32 H+ + 32 phosphate + 2 L-methionine + 2 L-alanine + 32 ADP + L-glycine + 2 L-arginine + L-asparagine + 4 L-serine + L-isoleucine + L-proline + L-threonine + 7 L-leucine + L-lysine + L-phenylalanine + L-valine | cytoplasm | - | - | -
r_YLR158C_SP_degradation | 32 H2O + 32 ATP + YLR158C_sp -> 32 H+ + 32 phosphate + 2 L-methionine + 2 L-alanine + 32 ADP + L-glycine + 2 L-arginine + L-asparagine + 4 L-serine + L-isoleucine + L-proline + L-threonine + 7 L-leucine + L-lysine + L-phenylalanine + L-valine | cytoplasm | - | - | -
r_YLR160C_SP_degradation | 32 H2O + 32 ATP + YLR160C_sp -> 32 H+ + 32 phosphate + 2 L-methionine + 2 L-alanine + 32 ADP + L-glycine + 2 L-arginine + L-asparagine + 4 L-serine + L-isoleucine + L-proline + L-threonine + 7 L-leucine + L-lysine + L-phenylalanine + L-valine | cytoplasm | - | - | -
r_YLR164W_subunit_degradation | 218 H2O + 218 ATP + YLR164W_subunit -> 218 H+ + 218 phosphate + 6 L-glutamate + 4 L-methionine + 9 L-alanine + 5 L-glutamine + 218 ADP + 4 L-aspartate + 12 L-glycine + 7 L-arginine + 2 L-asparagine + 20 L-serine + 3 L-cysteine + 6 L-histidine + 13 L-isoleucine + 11 L-proline + 9 L-threonine + 2 L-tryptophan + 7 L-tyrosine + 20 L-leucine + 10 L-lysine + 9 L-phenylalanine + 10 L-valine | cytoplasm | - | - | -
r_YLR201C_subunit_degradation | 338 H2O + 338 ATP + YLR201C_subunit -> 338 H+ + 338 phosphate + 18 L-glutamate + 10 L-methionine + 13 L-alanine + 7 L-glutamine + 338 ADP + 9 L-aspartate + 11 L-glycine + 12 L-arginine + 10 L-asparagine + 27 L-serine + 2 L-cysteine + 12 L-histidine + 14 L-isoleucine + 14 L-proline + 13 L-threonine + 2 L-tryptophan + 13 L-tyrosine + 30 L-leucine + 19 L-lysine + 14 L-phenylalanine + 11 L-valine | cytoplasm | - | - | -
r_YLR214W_SP_degradation | 28 H2O + 28 ATP + YLR214W_sp -> 28 H+ + 28 phosphate + L-methionine + 2 L-alanine + L-glutamine + 28 ADP + 2 L-arginine + 3 L-serine + L-cysteine + L-isoleucine + 2 L-threonine + 2 L-leucine + 4 L-phenylalanine + 3 L-valine | cytoplasm | - | - | -
r_YLR239C_subunit_degradation | 426 H2O + 426 ATP + YLR239C_subunit -> 426 H+ + 426 phosphate + 18 L-glutamate + 13 L-methionine + 15 L-alanine + 19 L-glutamine + 426 ADP + 17 L-aspartate + 14 L-glycine + 17 L-arginine + 17 L-asparagine + 17 L-serine + 8 L-cysteine + 5 L-histidine + 29 L-isoleucine + 15 L-proline + 30 L-threonine + L-tryptophan + 6 L-tyrosine + 23 L-leucine + 30 L-lysine + 13 L-phenylalanine + 22 L-valine | cytoplasm | - | - | -
r_YLR245C_subunit_degradation | 184 H2O + 184 ATP + YLR245C_subunit -> 184 H+ + 184 phosphate + 8 L-glutamate + 9 L-methionine + 10 L-alanine + 4 L-glutamine + 184 ADP + 5 L-aspartate + 11 L-glycine + 7 L-arginine + 8 L-asparagine + 14 L-serine + 9 L-cysteine + 3 L-histidine + 8 L-isoleucine + 5 L-proline + 4 L-threonine + L-tryptophan + 3 L-tyrosine + 10 L-leucine + 6 L-lysine + 6 L-phenylalanine + 12 L-valine | cytoplasm | - | - | -
r_YLR258W_subunit_degradation | 916 H2O + 916 ATP + YLR258W_subunit -> 916 H+ + 916 phosphate + 44 L-glutamate + 15 L-methionine + 52 L-alanine + 20 L-glutamine + 916 ADP + 52 L-aspartate + 46 L-glycine + 44 L-arginine + 36 L-asparagine + 35 L-serine + 7 L-cysteine + 24 L-histidine + 34 L-isoleucine + 31 L-proline + 34 L-threonine + 8 L-tryptophan + 29 L-tyrosine + 70 L-leucine + 37 L-lysine + 36 L-phenylalanine + 52 L-valine | cytoplasm | - | - | -
r_YLR284C_subunit_degradation | 364 H2O + 364 ATP + YLR284C_subunit -> 364 H+ + 364 phosphate + 18 L-glutamate + 7 L-methionine + 17 L-alanine + 6 L-glutamine + 364 ADP + 13 L-aspartate + 18 L-glycine + 11 L-arginine + 22 L-asparagine + 21 L-serine + 6 L-cysteine + 4 L-histidine + 18 L-isoleucine + 10 L-proline + 10 L-threonine + 2 L-tryptophan + 13 L-tyrosine + 30 L-leucine + 23 L-lysine + 17 L-phenylalanine + 15 L-valine | cytoplasm | - | - | -
r_YLR286C_SP_degradation | 26 H2O + 26 ATP + YLR286C_sp -> 26 H+ + 26 phosphate + L-methionine + L-alanine + L-glutamine + 26 ADP + L-aspartate + L-serine + 2 L-isoleucine + L-proline + 2 L-threonine + L-tyrosine + 7 L-leucine + 2 L-phenylalanine | cytoplasm | - | - | -
r_YLR295C_subunit_degradation | 161 H2O + 161 ATP + YLR295C_subunit -> 161 H+ + 161 phosphate + 17 L-glutamate + 2 L-methionine + 9 L-alanine + 5 L-glutamine + 161 ADP + 6 L-aspartate + 3 L-glycine + 6 L-arginine + 8 L-asparagine + 7 L-serine + L-cysteine + 2 L-histidine + 5 L-isoleucine + 10 L-proline + 8 L-threonine + 2 L-tryptophan + 3 L-tyrosine + 16 L-leucine + 7 L-lysine + 2 L-phenylalanine + 6 L-valine | cytoplasm | - | - | -
r_YLR299W_SP_degradation | 27 H2O + 27 ATP + YLR299W_sp -> 27 H+ + 27 phosphate + L-methionine + 27 ADP + L-arginine + 2 L-asparagine + 2 L-cysteine + L-histidine + 2 L-isoleucine + L-proline + 2 L-threonine + 4 L-leucine + 2 L-lysine + 2 L-phenylalanine + L-valine | cytoplasm | - | - | -
r_YLR300W_SP_degradation | 24 H2O + 24 ATP + YLR300W_sp -> 24 H+ + 24 phosphate + L-methionine + L-alanine + 24 ADP + 3 L-serine + L-cysteine + 3 L-threonine + 7 L-leucine + L-lysine + 2 L-valine | cytoplasm | - | - | -
r_YLR307W_SP_degradation | 31 H2O + 31 ATP + YLR307W_sp -> 31 H+ + 31 phosphate + L-methionine + 3 L-alanine + 2 L-glutamine + 31 ADP + L-glycine + 2 L-asparagine + L-serine + L-cysteine + 2 L-isoleucine + L-threonine + 3 L-leucine + 2 L-lysine + 4 L-phenylalanine + L-valine | cytoplasm | - | - | -
r_YLR308W_SP_degradation | 32 H2O + 32 ATP + YLR308W_sp -> 32 H+ + 32 phosphate + L-methionine + 2 L-alanine + 3 L-glutamine + 32 ADP + L-aspartate + L-glycine + L-arginine + L-asparagine + L-serine + 2 L-cysteine + L-histidine + 4 L-isoleucine + L-threonine + 4 L-leucine + L-phenylalanine + L-valine | cytoplasm | - | - | -
r_YLR328W_subunit_degradation | 521 H2O + 521 ATP + YLR328W_subunit -> 521 H+ + 521 phosphate + 28 L-glutamate + 10 L-methionine + 21 L-alanine + 15 L-glutamine + 521 ADP + 28 L-aspartate + 19 L-glycine + 25 L-arginine + 14 L-asparagine + 33 L-serine + 4 L-cysteine + 21 L-histidine + 30 L-isoleucine + 26 L-proline + 15 L-threonine + 3 L-tryptophan + 16 L-tyrosine + 34 L-leucine + 25 L-lysine + 11 L-phenylalanine + 24 L-valine | cytoplasm | - | - | -
r_YLR342W_subunit_degradation | 2438 H2O + 2438 ATP + YLR342W_subunit -> 2438 H+ + 2438 phosphate + 100 L-glutamate + 56 L-methionine + 138 L-alanine + 80 L-glutamine + 2438 ADP + 89 L-aspartate + 118 L-glycine + 102 L-arginine + 77 L-asparagine + 114 L-serine + 33 L-cysteine + 43 L-histidine + 134 L-isoleucine + 86 L-proline + 102 L-threonine + 37 L-tryptophan + 99 L-tyrosine + 175 L-leucine + 82 L-lysine + 115 L-phenylalanine + 97 L-valine | cytoplasm | - | - | -
r_YLR348C_subunit_degradation | 387 H2O + 387 ATP + YLR348C_subunit -> 387 H+ + 387 phosphate + 10 L-glutamate + 15 L-methionine + 30 L-alanine + 7 L-glutamine + 387 ADP + 12 L-aspartate + 24 L-glycine + 15 L-arginine + 14 L-asparagine + 15 L-serine + 3 L-cysteine + 4 L-histidine + 13 L-isoleucine + 14 L-proline + 20 L-threonine + 4 L-tryptophan + 13 L-tyrosine + 31 L-leucine + 21 L-lysine + 14 L-phenylalanine + 20 L-valine | cytoplasm | - | - | -
r_YLR354C_subunit_degradation | 435 H2O + 435 ATP + YLR354C_subunit -> 435 H+ + 435 phosphate + 27 L-glutamate + 5 L-methionine + 31 L-alanine + 12 L-glutamine + 435 ADP + 21 L-aspartate + 19 L-glycine + 10 L-arginine + 9 L-asparagine + 25 L-serine + 2 L-cysteine + 3 L-histidine + 24 L-isoleucine + 11 L-proline + 21 L-threonine + 2 L-tryptophan + 11 L-tyrosine + 27 L-leucine + 36 L-lysine + 14 L-phenylalanine + 26 L-valine | cytoplasm | - | - | -
r_YLR355C_subunit_degradation | 513 H2O + 513 ATP + YLR355C_subunit -> 513 H+ + 513 phosphate + 26 L-glutamate + 9 L-methionine + 33 L-alanine + 12 L-glutamine + 513 ADP + 20 L-aspartate + 34 L-glycine + 26 L-arginine + 18 L-asparagine + 22 L-serine + 3 L-cysteine + 5 L-histidine + 18 L-isoleucine + 16 L-proline + 26 L-threonine + 7 L-tryptophan + 19 L-tyrosine + 34 L-leucine + 28 L-lysine + 16 L-phenylalanine + 24 L-valine | cytoplasm | - | - | -
r_YLR382C_subunit_degradation | 1162 H2O + 1162 ATP + YLR382C_subunit -> 1162 H+ + 1162 phosphate + 56 L-glutamate + 25 L-methionine + 49 L-alanine + 34 L-glutamine + 1162 ADP + 51 L-aspartate + 47 L-glycine + 35 L-arginine + 47 L-asparagine + 59 L-serine + 12 L-cysteine + 16 L-histidine + 60 L-isoleucine + 54 L-proline + 46 L-threonine + 19 L-tryptophan + 27 L-tyrosine + 71 L-leucine + 80 L-lysine + 46 L-phenylalanine + 61 L-valine | cytoplasm | - | - | -
r_YLR393W_subunit_degradation | 362 H2O + 362 ATP + YLR393W_subunit -> 362 H+ + 362 phosphate + 15 L-glutamate + 8 L-methionine + 19 L-alanine + 15 L-glutamine + 362 ADP + 14 L-aspartate + 13 L-glycine + 15 L-arginine + 11 L-asparagine + 23 L-serine + 3 L-cysteine + 3 L-histidine + 10 L-isoleucine + 11 L-proline + 16 L-threonine + 6 L-tryptophan + 9 L-tyrosine + 25 L-leucine + 27 L-lysine + 19 L-phenylalanine + 18 L-valine | cytoplasm | - | - | -
r_YLR395C_subunit_degradation | 101 H2O + 101 ATP + YLR395C_subunit -> 101 H+ + 101 phosphate + L-glutamate + 5 L-methionine + 6 L-alanine + 3 L-glutamine + 101 ADP + L-aspartate + 5 L-glycine + 5 L-arginine + 2 L-asparagine + 5 L-serine + 2 L-cysteine + 2 L-histidine + 6 L-isoleucine + 4 L-proline + 4 L-threonine + 3 L-tyrosine + 3 L-leucine + 8 L-lysine + 8 L-phenylalanine + 6 L-valine | cytoplasm | - | - | -
r_YLR420W_subunit_degradation | 473 H2O + 473 ATP + YLR420W_subunit -> 473 H+ + 473 phosphate + 22 L-glutamate + 7 L-methionine + 33 L-alanine + 12 L-glutamine + 473 ADP + 23 L-aspartate + 18 L-glycine + 6 L-arginine + 17 L-asparagine + 22 L-serine + 6 L-cysteine + 12 L-histidine + 25 L-isoleucine + 23 L-proline + 16 L-threonine + 3 L-tryptophan + 10 L-tyrosine + 29 L-leucine + 33 L-lysine + 19 L-phenylalanine + 29 L-valine | cytoplasm | - | - | -
r_YLR450W_SP_degradation | 27 H2O + 27 ATP + YLR450W_sp -> 27 H+ + 27 phosphate + L-methionine + 2 L-alanine + 27 ADP + L-arginine + L-serine + L-cysteine + L-histidine + L-isoleucine + 2 L-proline + 2 L-threonine + 3 L-leucine + 2 L-lysine + 2 L-phenylalanine + 2 L-valine | cytoplasm | - | - | -
r_YML004C_subunit_degradation | 423 H2O + 423 ATP + YML004C_subunit -> 423 H+ + 423 phosphate + 26 L-glutamate + 6 L-methionine + 11 L-alanine + 8 L-glutamine + 423 ADP + 18 L-aspartate + 26 L-glycine + 12 L-arginine + 21 L-asparagine + 23 L-serine + 7 L-cysteine + 13 L-histidine + 18 L-isoleucine + 17 L-proline + 17 L-threonine + 4 L-tryptophan + 14 L-tyrosine + 25 L-leucine + 28 L-lysine + 19 L-phenylalanine + 14 L-valine | cytoplasm | - | - | -
r_YML008C_subunit_degradation | 497 H2O + 497 ATP + YML008C_subunit -> 497 H+ + 497 phosphate + 33 L-glutamate + 12 L-methionine + 36 L-alanine + 12 L-glutamine + 497 ADP + 23 L-aspartate + 29 L-glycine + 17 L-arginine + 19 L-asparagine + 18 L-serine + 4 L-cysteine + 8 L-histidine + 12 L-isoleucine + 11 L-proline + 22 L-threonine + 5 L-tryptophan + 23 L-tyrosine + 27 L-leucine + 30 L-lysine + 19 L-phenylalanine + 24 L-valine | cytoplasm | - | - | -
r_YML042W_subunit_degradation | 871 H2O + 871 ATP + YML042W_subunit -> 871 H+ + 871 phosphate + 36 L-glutamate + 19 L-methionine + 32 L-alanine + 34 L-glutamine + 871 ADP + 39 L-aspartate + 31 L-glycine + 25 L-arginine + 44 L-asparagine + 56 L-serine + 7 L-cysteine + 20 L-histidine + 38 L-isoleucine + 35 L-proline + 33 L-threonine + 11 L-tryptophan + 29 L-tyrosine + 61 L-leucine + 54 L-lysine + 37 L-phenylalanine + 30 L-valine | cytoplasm | - | - | -
r_YML054C_subunit_degradation | 768 H2O + 768 ATP + YML054C_subunit -> 768 H+ + 768 phosphate + 39 L-glutamate + 11 L-methionine + 45 L-alanine + 19 L-glutamine + 768 ADP + 36 L-aspartate + 38 L-glycine + 26 L-arginine + 27 L-asparagine + 36 L-serine + 8 L-cysteine + 9 L-histidine + 34 L-isoleucine + 34 L-proline + 30 L-threonine + 6 L-tryptophan + 19 L-tyrosine + 59 L-leucine + 55 L-lysine + 15 L-phenylalanine + 46 L-valine | cytoplasm | - | - | -
r_YML075C_SP_degradation | 27 H2O + 27 ATP + YML075C_sp -> 27 H+ + 27 phosphate + 2 L-methionine + 2 L-alanine + L-glutamine + 27 ADP + L-glycine + L-arginine + L-serine + L-isoleucine + 3 L-proline + L-tyrosine + 2 L-leucine + 3 L-lysine + 2 L-phenylalanine + L-valine | cytoplasm | - | - | -
r_YML081C_A_subunit_degradation | 76 H2O + 76 ATP + YML081C_A_subunit -> 76 H+ + 76 phosphate + 2 L-glutamate + 3 L-methionine + 6 L-alanine + 76 ADP + 3 L-aspartate + 4 L-glycine + 3 L-arginine + 3 L-asparagine + 3 L-serine + 2 L-isoleucine + 5 L-proline + 2 L-threonine + L-tryptophan + 3 L-tyrosine + 3 L-leucine + 6 L-lysine + 6 L-phenylalanine + 5 L-valine | cytoplasm | - | - | -
r_YML082W_subunit_degradation | 843 H2O + 843 ATP + YML082W_subunit -> 843 H+ + 843 phosphate + 64 L-glutamate + 13 L-methionine + 34 L-alanine + 20 L-glutamine + 843 ADP + 36 L-aspartate + 38 L-glycine + 32 L-arginine + 29 L-asparagine + 45 L-serine + 12 L-cysteine + 16 L-histidine + 43 L-isoleucine + 26 L-proline + 32 L-threonine + 6 L-tryptophan + 27 L-tyrosine + 63 L-leucine + 43 L-lysine + 35 L-phenylalanine + 36 L-valine | cytoplasm | - | - | -
r_YML086C_subunit_degradation | 683 H2O + 683 ATP + YML086C_subunit -> 683 H+ + 683 phosphate + 31 L-glutamate + 11 L-methionine + 27 L-alanine + 15 L-glutamine + 683 ADP + 27 L-aspartate + 35 L-glycine + 20 L-arginine + 31 L-asparagine + 42 L-serine + 8 L-cysteine + 9 L-histidine + 29 L-isoleucine + 27 L-proline + 35 L-threonine + 15 L-tryptophan + 20 L-tyrosine + 43 L-leucine + 35 L-lysine + 28 L-phenylalanine + 39 L-valine | cytoplasm | - | - | -
r_YML106W_subunit_degradation | 293 H2O + 293 ATP + YML106W_subunit -> 293 H+ + 293 phosphate + 16 L-glutamate + 4 L-methionine + 22 L-alanine + 10 L-glutamine + 293 ADP + 9 L-aspartate + 19 L-glycine + 6 L-arginine + 9 L-asparagine + 16 L-serine + 2 L-cysteine + 2 L-histidine + 27 L-isoleucine + 5 L-proline + 10 L-threonine + 9 L-tyrosine + 21 L-leucine + 17 L-lysine + 11 L-phenylalanine + 12 L-valine | cytoplasm | - | - | -
r_YML110C_subunit_degradation | 399 H2O + 399 ATP + YML110C_subunit -> 399 H+ + 399 phosphate + 20 L-glutamate + 11 L-methionine + 17 L-alanine + 10 L-glutamine + 399 ADP + 21 L-aspartate + 21 L-glycine + 14 L-arginine + 13 L-asparagine + 28 L-serine + 4 L-cysteine + 6 L-histidine + 20 L-isoleucine + 11 L-proline + 13 L-threonine + 3 L-tryptophan + 11 L-tyrosine + 24 L-leucine + 24 L-lysine + 18 L-phenylalanine + 19 L-valine | cytoplasm | - | - | -
r_YML120C_subunit_degradation | 666 H2O + 666 ATP + YML120C_subunit -> 666 H+ + 666 phosphate + 31 L-glutamate + 7 L-methionine + 41 L-alanine + 15 L-glutamine + 666 ADP + 20 L-aspartate + 33 L-glycine + 22 L-arginine + 29 L-asparagine + 36 L-serine + 11 L-histidine + 34 L-isoleucine + 26 L-proline + 31 L-threonine + 4 L-tryptophan + 18 L-tyrosine + 56 L-leucine + 43 L-lysine + 28 L-phenylalanine + 29 L-valine | cytoplasm | - | - | -
r_YML125C_SP_degradation | 27 H2O + 27 ATP + YML125C_sp -> 27 H+ + 27 phosphate + 3 L-glutamate + L-methionine + 27 ADP + 2 L-aspartate + 2 L-glycine + L-asparagine + L-serine + L-histidine + 4 L-isoleucine + L-proline + L-threonine + L-tyrosine + L-leucine + L-lysine + L-valine | cytoplasm | - | - | -
r_YML126C_subunit_degradation | 638 H2O + 638 ATP + YML126C_subunit -> 638 H+ + 638 phosphate + 23 L-glutamate + 9 L-methionine + 32 L-alanine + 21 L-glutamine + 638 ADP + 33 L-aspartate + 34 L-glycine + 17 L-arginine + 27 L-asparagine + 35 L-serine + 8 L-cysteine + 8 L-histidine + 29 L-isoleucine + 16 L-proline + 31 L-threonine + 4 L-tryptophan + 28 L-tyrosine + 42 L-leucine + 43 L-lysine + 18 L-phenylalanine + 34 L-valine | cytoplasm | - | - | -
r_YML130C_SP_degradation | 23 H2O + 23 ATP + YML130C_sp -> 23 H+ + 23 phosphate + L-methionine + 4 L-alanine + 23 ADP + 2 L-arginine + L-serine + L-cysteine + L-isoleucine + 4 L-threonine + 3 L-leucine + L-phenylalanine | cytoplasm | - | - | -
r_YMR006C_SP_degradation | 24 H2O + 24 ATP + YMR006C_sp -> 24 H+ + 24 phosphate + L-methionine + 2 L-alanine + 2 L-glutamine + 24 ADP + L-glycine + L-arginine + L-asparagine + 4 L-serine + 2 L-isoleucine + 5 L-leucine | cytoplasm | - | - | -
r_YMR008C_SP_degradation | 28 H2O + 28 ATP + YMR008C_sp -> 28 H+ + 28 phosphate + L-glutamate + L-methionine + 3 L-alanine + L-glutamine + 28 ADP + 2 L-asparagine + 3 L-serine + 2 L-threonine + 5 L-leucine + L-lysine + 3 L-valine | cytoplasm | - | - | -
r_YMR056C_subunit_degradation | 401 H2O + 401 ATP + YMR056C_subunit -> 401 H+ + 401 phosphate + 8 L-glutamate + 10 L-methionine + 27 L-alanine + 13 L-glutamine + 401 ADP + 15 L-aspartate + 34 L-glycine + 18 L-arginine + 7 L-asparagine + 22 L-serine + 3 L-cysteine + 3 L-histidine + 13 L-isoleucine + 5 L-proline + 19 L-threonine + 3 L-tryptophan + 15 L-tyrosine + 37 L-leucine + 21 L-lysine + 20 L-phenylalanine + 17 L-valine | cytoplasm | - | - | -
r_YMR058W_SP_degradation | 27 H2O + 27 ATP + YMR058W_sp -> 27 H+ + 27 phosphate + 2 L-methionine + 4 L-alanine + L-glutamine + 27 ADP + L-asparagine + 3 L-serine + L-isoleucine + L-threonine + 6 L-leucine + L-phenylalanine + L-valine | cytoplasm | - | - | -
r_YMR062C_subunit_degradation | 573 H2O + 573 ATP + YMR062C_subunit -> 573 H+ + 573 phosphate + 20 L-glutamate + 13 L-methionine + 34 L-alanine + 15 L-glutamine + 573 ADP + 28 L-aspartate + 32 L-glycine + 13 L-arginine + 29 L-asparagine + 35 L-serine + 7 L-cysteine + 2 L-histidine + 29 L-isoleucine + 10 L-proline + 37 L-threonine + 3 L-tryptophan + 8 L-tyrosine + 41 L-leucine + 35 L-lysine + 18 L-phenylalanine + 33 L-valine | cytoplasm | - | - | -
r_YMR083W_subunit_degradation | 487 H2O + 487 ATP + YMR083W_subunit -> 487 H+ + 487 phosphate + 20 L-glutamate + 6 L-methionine + 31 L-alanine + 10 L-glutamine + 487 ADP + 18 L-aspartate + 39 L-glycine + 11 L-arginine + 12 L-asparagine + 26 L-serine + 7 L-cysteine + 9 L-histidine + 22 L-isoleucine + 16 L-proline + 19 L-threonine + 5 L-tryptophan + 12 L-tyrosine + 33 L-leucine + 32 L-lysine + 12 L-phenylalanine + 36 L-valine | cytoplasm | - | - | -
r_YMR099C_subunit_degradation | 386 H2O + 386 ATP + YMR099C_subunit -> 386 H+ + 386 phosphate + 24 L-glutamate + 7 L-methionine + 14 L-alanine + 15 L-glutamine + 386 ADP + 14 L-aspartate + 16 L-glycine + 5 L-arginine + 12 L-asparagine + 17 L-serine + 2 L-cysteine + 9 L-histidine + 17 L-isoleucine + 17 L-proline + 21 L-threonine + 8 L-tryptophan + 12 L-tyrosine + 31 L-leucine + 26 L-lysine + 10 L-phenylalanine + 21 L-valine | cytoplasm | - | - | -
r_YMR101C_subunit_degradation | 445 H2O + 445 ATP + YMR101C_subunit -> 445 H+ + 445 phosphate + 20 L-glutamate + 15 L-methionine + 13 L-alanine + 9 L-glutamine + 445 ADP + 15 L-aspartate + 12 L-glycine + 19 L-arginine + 17 L-asparagine + 28 L-serine + 5 L-cysteine + 9 L-histidine + 24 L-isoleucine + 14 L-proline + 16 L-threonine + 5 L-tryptophan + 12 L-tyrosine + 33 L-leucine + 32 L-lysine + 25 L-phenylalanine + 21 L-valine | cytoplasm | - | - | -
r_YMR108W_subunit_degradation | 893 H2O + 893 ATP + YMR108W_subunit -> 893 H+ + 893 phosphate + 39 L-glutamate + 22 L-methionine + 65 L-alanine + 32 L-glutamine + 893 ADP + 32 L-aspartate + 54 L-glycine + 30 L-arginine + 30 L-asparagine + 42 L-serine + 3 L-cysteine + 16 L-histidine + 37 L-isoleucine + 44 L-proline + 43 L-threonine + 7 L-tryptophan + 14 L-tyrosine + 52 L-leucine + 45 L-lysine + 27 L-phenylalanine + 54 L-valine | cytoplasm | - | - | -
r_YMR110C_subunit_degradation | 691 H2O + 691 ATP + YMR110C_subunit -> 691 H+ + 691 phosphate + 34 L-glutamate + 10 L-methionine + 29 L-alanine + 13 L-glutamine + 691 ADP + 28 L-aspartate + 30 L-glycine + 20 L-arginine + 29 L-asparagine + 39 L-serine + 7 L-cysteine + 11 L-histidine + 48 L-isoleucine + 31 L-proline + 31 L-threonine + 4 L-tryptophan + 20 L-tyrosine + 48 L-leucine + 38 L-lysine + 32 L-phenylalanine + 31 L-valine | cytoplasm | - | - | -
r_YMR145C_subunit_degradation | 728 H2O + 728 ATP + YMR145C_subunit -> 728 H+ + 728 phosphate + 29 L-glutamate + 11 L-methionine + 47 L-alanine + 19 L-glutamine + 728 ADP + 32 L-aspartate + 33 L-glycine + 25 L-arginine + 22 L-asparagine + 43 L-serine + 2 L-cysteine + 7 L-histidine + 26 L-isoleucine + 21 L-proline + 32 L-threonine + 7 L-tryptophan + 27 L-tyrosine + 59 L-leucine + 51 L-lysine + 24 L-phenylalanine + 44 L-valine | cytoplasm | - | - | -
r_YMR189W_subunit_degradation | 1344 H2O + 1344 ATP + YMR189W_subunit -> 1344 H+ + 1344 phosphate + 55 L-glutamate + 28 L-methionine + 74 L-alanine + 35 L-glutamine + 1344 ADP + 54 L-aspartate + 62 L-glycine + 42 L-arginine + 53 L-asparagine + 86 L-serine + 17 L-cysteine + 34 L-histidine + 68 L-isoleucine + 57 L-proline + 61 L-threonine + 5 L-tryptophan + 34 L-tyrosine + 116 L-leucine + 63 L-lysine + 35 L-phenylalanine + 56 L-valine | cytoplasm | - | - | -
r_YMR202W_SP_degradation | 27 H2O + 27 ATP + YMR202W_sp -> 27 H+ + 27 phosphate + 2 L-methionine + 27 ADP + 2 L-glycine + L-asparagine + 2 L-isoleucine + L-proline + L-tyrosine + 5 L-leucine + L-lysine + 3 L-phenylalanine + 3 L-valine | cytoplasm | - | - | -
r_YMR207C_subunit_degradation | 2759 H2O + 2759 ATP + YMR207C_subunit -> 2759 H+ + 2759 phosphate + 149 L-glutamate + 45 L-methionine + 109 L-alanine + 74 L-glutamine + 2759 ADP + 118 L-aspartate + 125 L-glycine + 119 L-arginine + 117 L-asparagine + 159 L-serine + 21 L-cysteine + 43 L-histidine + 178 L-isoleucine + 92 L-proline + 94 L-threonine + 25 L-tryptophan + 81 L-tyrosine + 209 L-leucine + 155 L-lysine + 85 L-phenylalanine + 126 L-valine | cytoplasm | - | - | -
r_YMR226C_subunit_degradation | 347 H2O + 347 ATP + YMR226C_subunit -> 347 H+ + 347 phosphate + 16 L-glutamate + 4 L-methionine + 31 L-alanine + 12 L-glutamine + 347 ADP + 17 L-aspartate + 16 L-glycine + 12 L-arginine + 14 L-asparagine + 12 L-serine + L-cysteine + 3 L-histidine + 25 L-isoleucine + 9 L-proline + 19 L-threonine + 6 L-tyrosine + 24 L-leucine + 20 L-lysine + 10 L-phenylalanine + 17 L-valine | cytoplasm | - | - | -
r_YMR241W_subunit_degradation | 408 H2O + 408 ATP + YMR241W_subunit -> 408 H+ + 408 phosphate + 16 L-glutamate + 10 L-methionine + 23 L-alanine + 9 L-glutamine + 408 ADP + 5 L-aspartate + 36 L-glycine + 14 L-arginine + 18 L-asparagine + 21 L-serine + 3 L-cysteine + 3 L-histidine + 19 L-isoleucine + 11 L-proline + 24 L-threonine + 7 L-tryptophan + 8 L-tyrosine + 24 L-leucine + 25 L-lysine + 14 L-phenylalanine + 25 L-valine | cytoplasm | - | - | -
r_YMR243C_subunit_degradation | 574 H2O + 574 ATP + YMR243C_subunit -> 574 H+ + 574 phosphate + 19 L-glutamate + 7 L-methionine + 36 L-alanine + 13 L-glutamine + 574 ADP + 26 L-aspartate + 27 L-glycine + 18 L-arginine + 22 L-asparagine + 51 L-serine + 5 L-cysteine + 25 L-histidine + 45 L-isoleucine + 17 L-proline + 17 L-threonine + 5 L-tryptophan + 9 L-tyrosine + 45 L-leucine + 12 L-lysine + 16 L-phenylalanine + 28 L-valine | cytoplasm | - | - | -
r_YMR256C_subunit_degradation | 78 H2O + 78 ATP + YMR256C_subunit -> 78 H+ + 78 phosphate + 2 L-methionine + 8 L-alanine + 3 L-glutamine + 78 ADP + L-glycine + 3 L-arginine + 2 L-asparagine + 3 L-serine + L-histidine + 6 L-isoleucine + 5 L-proline + 2 L-threonine + 2 L-tryptophan + 4 L-tyrosine + 6 L-leucine + 6 L-lysine + 3 L-phenylalanine + 4 L-valine | cytoplasm | - | - | -
r_YMR267W_subunit_degradation | 403 H2O + 403 ATP + YMR267W_subunit -> 403 H+ + 403 phosphate + 21 L-glutamate + 5 L-methionine + 8 L-alanine + 12 L-glutamine + 403 ADP + 19 L-aspartate + 19 L-glycine + 11 L-arginine + 22 L-asparagine + 19 L-serine + 4 L-cysteine + 8 L-histidine + 23 L-isoleucine + 16 L-proline + 17 L-threonine + 6 L-tryptophan + 11 L-tyrosine + 30 L-leucine + 29 L-lysine + 12 L-phenylalanine + 19 L-valine | cytoplasm | - | - | -
r_YMR281W_SP_degradation | 27 H2O + 27 ATP + YMR281W_sp -> 27 H+ + 27 phosphate + 2 L-methionine + 27 ADP + 2 L-arginine + L-asparagine + L-serine + L-isoleucine + 2 L-threonine + L-tyrosine + 4 L-leucine + 5 L-lysine + L-phenylalanine + L-valine | cytoplasm | - | - | -
r_YMR293C_subunit_degradation | 603 H2O + 603 ATP + YMR293C_subunit -> 603 H+ + 603 phosphate + 24 L-glutamate + 8 L-methionine + 20 L-alanine + 5 L-glutamine + 603 ADP + 26 L-aspartate + 37 L-glycine + 19 L-arginine + 23 L-asparagine + 49 L-serine + 6 L-cysteine + 7 L-histidine + 34 L-isoleucine + 27 L-proline + 23 L-threonine + 17 L-tyrosine + 50 L-leucine + 37 L-lysine + 22 L-phenylalanine + 31 L-valine | cytoplasm | - | - | -
r_YMR298W_SP_degradation | 27 H2O + 27 ATP + YMR298W_sp -> 27 H+ + 27 phosphate + L-methionine + 2 L-alanine + L-glutamine + 27 ADP + 2 L-serine + 3 L-isoleucine + 4 L-proline + 3 L-threonine + 4 L-lysine + L-phenylalanine | cytoplasm | - | - | -
r_YMR301C_subunit_degradation | 897 H2O + 897 ATP + YMR301C_subunit -> 897 H+ + 897 phosphate + 29 L-glutamate + 16 L-methionine + 49 L-alanine + 27 L-glutamine + 897 ADP + 35 L-aspartate + 41 L-glycine + 40 L-arginine + 34 L-asparagine + 44 L-serine + 4 L-cysteine + 11 L-histidine + 56 L-isoleucine + 23 L-proline + 46 L-threonine + 8 L-tryptophan + 16 L-tyrosine + 80 L-leucine + 47 L-lysine + 37 L-phenylalanine + 48 L-valine | cytoplasm | - | - | -
r_YMR313C_subunit_degradation | 834 H2O + 834 ATP + YMR313C_subunit -> 834 H+ + 834 phosphate + 41 L-glutamate + 15 L-methionine + 26 L-alanine + 22 L-glutamine + 834 ADP + 24 L-aspartate + 27 L-glycine + 30 L-arginine + 43 L-asparagine + 43 L-serine + 12 L-cysteine + 12 L-histidine + 54 L-isoleucine + 32 L-proline + 39 L-threonine + 7 L-tryptophan + 27 L-tyrosine + 80 L-leucine + 43 L-lysine + 27 L-phenylalanine + 39 L-valine | cytoplasm | - | - | -
r_YNL003C_subunit_degradation | 369 H2O + 369 ATP + YNL003C_subunit -> 369 H+ + 369 phosphate + 11 L-glutamate + 9 L-methionine + 24 L-alanine + 10 L-glutamine + 369 ADP + 6 L-aspartate + 27 L-glycine + 14 L-arginine + 8 L-asparagine + 28 L-serine + 4 L-cysteine + 3 L-histidine + 20 L-isoleucine + 11 L-proline + 24 L-threonine + 5 L-tryptophan + 11 L-tyrosine + 25 L-leucine + 16 L-lysine + 15 L-phenylalanine + 14 L-valine | cytoplasm | - | - | -
r_YNL029C_SP_degradation | 27 H2O + 27 ATP + YNL029C_sp -> 27 H+ + 27 phosphate + L-methionine + 2 L-alanine + 27 ADP + L-glycine + 2 L-arginine + 2 L-asparagine + 2 L-cysteine + L-histidine + 3 L-isoleucine + 2 L-threonine + 4 L-leucine + L-phenylalanine | cytoplasm | - | - | -
r_YNL037C_subunit_degradation | 468 H2O + 468 ATP + YNL037C_subunit -> 468 H+ + 468 phosphate + 22 L-glutamate + 9 L-methionine + 29 L-alanine + 8 L-glutamine + 468 ADP + 18 L-aspartate + 32 L-glycine + 18 L-arginine + 19 L-asparagine + 20 L-serine + 10 L-histidine + 32 L-isoleucine + 13 L-proline + 30 L-threonine + 2 L-tryptophan + 8 L-tyrosine + 28 L-leucine + 26 L-lysine + 12 L-phenylalanine + 25 L-valine | cytoplasm | - | - | -
r_YNL048W_SP_degradation | 27 H2O + 27 ATP + YNL048W_sp -> 27 H+ + 27 phosphate + 2 L-glutamate + L-methionine + L-alanine + 27 ADP + 2 L-glycine + 2 L-asparagine + 2 L-serine + L-histidine + L-threonine + L-tryptophan + L-tyrosine + 3 L-lysine + 3 L-phenylalanine + L-valine | cytoplasm | - | - | -
r_YNL052W_subunit_degradation | 198 H2O + 198 ATP + YNL052W_subunit -> 198 H+ + 198 phosphate + 8 L-glutamate + 6 L-methionine + 14 L-alanine + 11 L-glutamine + 198 ADP + 5 L-aspartate + 12 L-glycine + 9 L-arginine + 7 L-asparagine + 15 L-serine + L-histidine + 4 L-isoleucine + 6 L-proline + 7 L-threonine + 6 L-tryptophan + 4 L-tyrosine + 13 L-leucine + 11 L-lysine + 5 L-phenylalanine + 10 L-valine | cytoplasm | - | - | -
r_YNL071W_subunit_degradation | 626 H2O + 626 ATP + YNL071W_subunit -> 626 H+ + 626 phosphate + 34 L-glutamate + 11 L-methionine + 55 L-alanine + 18 L-glutamine + 626 ADP + 22 L-aspartate + 25 L-glycine + 18 L-arginine + 20 L-asparagine + 46 L-serine + 3 L-cysteine + 3 L-histidine + 36 L-isoleucine + 29 L-proline + 36 L-threonine + 2 L-tryptophan + 9 L-tyrosine + 34 L-leucine + 39 L-lysine + 13 L-phenylalanine + 30 L-valine | cytoplasm | - | - | -
r_YNL073W_subunit_degradation | 748 H2O + 748 ATP + YNL073W_subunit -> 748 H+ + 748 phosphate + 35 L-glutamate + 13 L-methionine + 21 L-alanine + 27 L-glutamine + 748 ADP + 31 L-aspartate + 28 L-glycine + 30 L-arginine + 35 L-asparagine + 44 L-serine + 9 L-cysteine + 9 L-histidine + 36 L-isoleucine + 27 L-proline + 29 L-threonine + 4 L-tryptophan + 20 L-tyrosine + 72 L-leucine + 48 L-lysine + 30 L-phenylalanine + 29 L-valine | cytoplasm | - | - | -
r_YNL129W_subunit_degradation | 312 H2O + 312 ATP + YNL129W_subunit -> 312 H+ + 312 phosphate + 12 L-glutamate + 3 L-methionine + 13 L-alanine + 6 L-glutamine + 312 ADP + 25 L-aspartate + 9 L-glycine + 7 L-arginine + 13 L-asparagine + 14 L-serine + 3 L-cysteine + 5 L-histidine + 17 L-isoleucine + 9 L-proline + 12 L-threonine + 4 L-tryptophan + 10 L-tyrosine + 20 L-leucine + 28 L-lysine + 14 L-phenylalanine + 17 L-valine | cytoplasm | - | - | -
r_YNL130C_subunit_degradation | 510 H2O + 510 ATP + YNL130C_subunit -> 510 H+ + 510 phosphate + 10 L-glutamate + 15 L-methionine + 23 L-alanine + 15 L-glutamine + 510 ADP + 14 L-aspartate + 22 L-glycine + 8 L-arginine + 11 L-asparagine + 29 L-serine + 8 L-cysteine + 11 L-histidine + 37 L-isoleucine + 18 L-proline + 29 L-threonine + 7 L-tryptophan + 23 L-tyrosine + 41 L-leucine + 11 L-lysine + 37 L-phenylalanine + 25 L-valine | cytoplasm | - | - | -